L-aspartate degradation III (anaerobic) in an organism or community that the file does not name
Subsystem of filtered-Reactions.tbl (DriesClose/Validation-PaRMMoSaHN), a genome-scale metabolic model of an organism or community that the file does not name. It holds 3 reactions and 1 gene.

- NH3 + ATP + L-Glutamate -> H+ + ADP + Phosphate + L-Glutamine in the cytosol. L-Glutamate:ammonia ligase (ADP-forming) (EC 6.3.1.2), encoded by NOEMGP_00135.
- NH3 + ATP + Undecaprenyl-diphospho-N-acetylmuramoyl-(N-acetylglucosamine)-L-alanyl-D-glutamyl-L-lysyl-D-alanyl-D-alanine -> H+ + ADP + Phosphate + Undecaprenyl-diphospho-N-acetylmuramoyl-(N-acetylglucosamine)-L-alanyl-D-glutaminyl-L-lysyl-D-alanyl-D-alanine in the cytosol. glutamine synthetase, putative (EC 6.3.1.2), encoded by NOEMGP_00135.
- NH3 + ATP + Undecaprenyl-diphospho-N-acetylmuramoyl--N-acetylglucosamine-L-ala-D-glu-meso-2-6-diaminopimeloyl-D-ala-D-ala -> H+ + ADP + Phosphate + Undecaprenyl-diphospho-N-acetylmuramoyl-(N-acetylglucosamine)-L-alanyl-D-glutaminyl-meso-2,6-diaminopimeloyl-D-alanyl-D-alanine in the cytosol. glutamine synthetase, putative (EC 6.3.1.2), encoded by NOEMGP_00135.